392828.3 (emmamglass/ProbioticsAndWomensHealth): Glycine, serine and threonine metabolism
Organism: Actinomadura chibensis
36 reactions and 94 genes.
The model file names no subsystems; reactions are grouped by the subsystem or pathway that their identifiers have in BiGG, VMH, KEGG or MetaCyc, so a group may be only a fragment of its pathway.
Gene identifiers with a prefix, such as eba:ebA3979, appear to be sequence matches in KEGG and can belong to other species.

1. ATP:L-homoserine O-phosphotransferase, EC 2.7.1.39
   L-Homoserine + ATP -> ADP + O-Phospho-L-homoserine + H+  (cytosol)
   Genes: eba:ebA3979 or mcab:HXZ27_12955 or nog:GKE62_13000 or bba:Bd2045 or samb:SAM23877_6292 or bcv:Bcav_0327 or actw:F7P10_27080 or snj:A7E77_05460

2. O-Phospho-L-homoserine phospho-lyase (adding water), EC 4.2.3.1, 4.2.99.2
   H2O + O-Phospho-L-homoserine -> L-Threonine + Phosphate  (cytosol)
   Genes: actw:F7P10_27075 or actw:F7P10_13290

3. L-serine dehydratase, EC 4.3.1.19
   L-Threonine -> NH3 + 2-Oxobutyrate  (cytosol)
   Genes: ksk:KSE_33070 or actw:F7P10_11450 or actw:F7P10_30430 or rub:GBA63_21475 or now:GBF35_27665 or actw:F7P10_04775

4. Threonine Aldolase, EC 4.1.2.5
   L-Threonine <-> Glycine + Acetaldehyde  (cytosol)
   Genes: mym:A176_005549 or actw:F7P10_04255

5. 5,10-Methylenetetrahydrofolate:glycine hydroxymethyltransferase, EC 2.1.2.1
   L-Serine + Tetrahydrofolate <-> H2O + Glycine + 5-10-Methylenetetrahydrofolate  (cytosol)
   Genes: actw:F7P10_27680 or aji:C0Z10_10315 or actw:F7P10_01415

6. Glycine-Cleavage Complex (Lipoylprotein), Mitochondrial, EC 1.4.4.2
   Lipoylprotein + Glycine + H+ <-> CO2 + S-Aminomethyldihydrolipoylprotein  (cytosol)
   Genes: actw:F7P10_41485 or slau:SLA_7527 or slau:SLA_7528

7. S-Aminomethyldihydrolipoylprotein:(6S)-Tetrahydrofolate Aminomethyltransferase (Ammonia-Forming), EC 2.1.2.10
   S-Aminomethyldihydrolipoylprotein + Tetrahydrofolate <-> Dihydrolipolprotein + NH3 + 5-10-Methylenetetrahydrofolate  (cytosol)
   Genes: nio:NITINOP_1918 or actw:F7P10_27690

8. dihydrolipoylprotein:NAD+ oxidoreductase, EC 1.8.1.4
   NAD + Dihydrolipolprotein <-> NADH + H+ + Lipoylprotein  (cytosol)
   Genes: tfa:BW733_02490 or sng:SNE_A01990 or thc:TCCBUS3UF1_20460 or actw:F7P10_27960 or dru:Desru_3401 or actw:F7P10_36175

9. Rxn0-5234.M.Chlamyexp.L-Allo-Threonine, EC 4.1.2.48, 4.1.2.49, 4.1.2.5
   L-Allothreonine <-> Glycine + Acetaldehyde  (cytosol)
   Genes: mym:A176_005549 or actw:F7P10_04255

10. choline,reduced-ferredoxin:oxygen oxidoreductase, EC 1.14.15.7
   Choline + 2 Reducedferredoxin + O2 + 2 H+ <-> Betaine aldehyde + 2 Oxidizedferredoxin + 2 H2O  (cytosol)
   Genes: satk:SA2016_3793 or byi:BYI23_C004940 or mauu:NCTC10437_05288

11. Betaine-Aldehyde Dehydrogenase, EC 1.2.1.8
   H2O + NAD + Betaine aldehyde <-> BET + NADH + 2 H+  (cytosol)
   Genes: snj:A7E77_00810 or aace:A0U92_04600 or aua:M673_09335 or apra:G3A50_06285 or tcu:Tcur_3397 or rmuc:FOB66_20825 or sro:Sros_7521 or hdi:HDIA_4710 or sno:Snov_3030

12. P-Cumic Alcohol:Nadp+ Oxidoreductase, EC 1.2.1.8
   H2O + NADP + Betaine aldehyde <-> NADPH + 2 H+ + BET  (cytosol)
   Genes: snj:A7E77_00810 or aace:A0U92_04600 or aua:M673_09335 or apra:G3A50_06285 or tcu:Tcur_3397 or rmuc:FOB66_20825 or sro:Sros_7521 or hdi:HDIA_4710 or sno:Snov_3030

13. Aminoacetone:Oxygen Oxidoreductase(Deaminating), EC 1.4.3.21, 1.4.3.4
   Aminoacetone + H2O + O2 -> NH3 + H2O2 + 2-Oxopropanal  (cytosol)
   Genes: mln:A9174_07305 or nod:FOH10_20470 or sgv:B1H19_30215 or ntp:CRH09_09550

14. Phosphoglycerate Dehydrogenase, EC 1.1.1.95
   NAD + 3-Phosphoglycerate <-> NADH + H+ + 3-Phosphonooxypyruvate  (cytosol)
   Genes: actw:F7P10_33200 or kal:KALB_2003 or actw:F7P10_11040

15. 3Php Transaminase, EC 2.6.1.52
   2-Oxoglutarate + phosphoserine <-> 3-Phosphonooxypyruvate + L-Glutamate  (cytosol)
   Genes: actw:F7P10_13005

16. L-2,4-diaminobutyrate:2-oxoglutarate 4-aminotransferase, EC 2.6.1.-, 2.6.1.76
   L-Glutamate + L-Aspartate4-semialdehyde <-> 2-Oxoglutarate + L-2,4-Diaminobutyrate  (cytosol)
   Genes: actw:F7P10_37540 or scu:SCE1572_25070 or anc:GBB76_07940

17. rxn07840, EC 1.14.11.-, 1.14.11.55
   O2 + 2-Oxoglutarate + Ectoine -> 5-Hydroxyectoine + CO2 + Succinate  (cytosol)
   Genes: actw:F7P10_37530 or pls:VT03_03215 or sld:T261_7676 or srj:SRO_0437

18. N2-acetyl-L-2,4-diaminobutanoate amidohydrolase, EC 3.5.1.-, 3.5.1.125
   (2S)-2-acetamido-4-aminobutanoate + H2O <-> L-2,4-Diaminobutyrate + Acetate  (cytosol)
   Genes: daa:AKL17_0185 or nso:NIASO_04230

19. L-2,4-diaminobutyrate acetyltransferase, EC 2.3.1.178
   Acetyl-CoA + L-2,4-Diaminobutyrate -> N-gamma-Acetyldiaminobutyrate + CoA + H+  (cytosol)
   Genes: sve:SVEN_0226 or rhu:A3Q40_01019 or actw:F7P10_37545

20. Ectoine hydro-lyase, EC 4.2.1.108
   N-gamma-Acetyldiaminobutyrate <-> Ectoine + H2O  (cytosol)
   Genes: actw:F7P10_37535

21. R09800, EC 3.5.4.44
   Ectoine + H2O <-> (2S)-2-acetamido-4-aminobutanoate  (cytosol)
   Genes: nno:NONO_c26800 or eah:FA04_31170 or hgi:ABY42_16910 or hco:LOKO_00473 or boi:BLM15_05205

22. Creatine amidinohydrolase, EC 3.5.3.3
   Creatine + H2O -> Urea + Sarcosine  (cytosol)
   Genes: oat:OAN307_c09630 or maru:FIU81_09290

23. SARCOX-RXN, EC 1.5.3.1
   Sarcosine + H2O + O2 -> H2O2 + Glycine + Formaldehyde  (cytosol)
   Genes: bsol:FSW04_05580 or cwo:Cwoe_3340 or acry:AC20117_15075 or rfa:A3L23_04127 or scya:EJ357_39665 or thg:TCELL_1321

24. Cystathionine gamma-lyase, EC 4.4.1.1
   H2O + Cystathionine -> NH3 + L-Cysteine + 2-Oxobutyrate  (cytosol)
   Genes: actw:F7P10_03875

25. L-Serine Hydro-Lyase (Adding Hydrogen Sulfide, L-Cysteine-Forming), EC 4.2.1.22
   L-Serine + H+ + H2S <-> H2O + L-Cysteine  (cytosol)
   Genes: tcu:Tcur_1048

26. Homoserine Dehydrogenase, EC 1.1.1.3
   NAD + L-Homoserine <-> NADH + H+ + L-Aspartate4-semialdehyde  (cytosol)
   Genes: actw:F7P10_27070

27. Aspartate-Semialdehyde Dehydrogenase, EC 1.2.1.11
   4-Phospho-L-aspartate + NADPH + H+ <-> L-Aspartate4-semialdehyde + NADP + Phosphate  (cytosol)
   Genes: kci:CKCE_0405 or actw:F7P10_15985 or tcu:Tcur_4887

28. Homoserine Dehydrogenase, EC 1.1.1.3
   NADP + L-Homoserine <-> NADPH + H+ + L-Aspartate4-semialdehyde  (cytosol)
   Genes: actw:F7P10_27070

29. D-Serine Ammonia-Lyase, EC 4.3.1.18
   D-Serine -> NH3 + Pyruvate  (cytosol)
   Genes: lch:Lcho_0086 or psim:KR76_09390 or cwo:Cwoe_0666

30. L-O-Phosphoserine phosphohydrolase, EC 3.1.3.3
   H2O + phosphoserine -> Phosphate + L-Serine  (cytosol)
   Genes: actw:F7P10_21500

31. L-Serine Ammonia-Lyase, EC 4.2.1.13, 4.3.1.17, 4.3.1.19
   L-Serine -> NH3 + Pyruvate  (cytosol)
   Genes: ksk:KSE_33070 or actw:F7P10_11450 or actw:F7P10_30430 or rub:GBA63_21475 or actw:F7P10_27675 or now:GBF35_27665 or actw:F7P10_04775

32. CYSTATHIONINE-BETA-SYNTHASE-RXN, EC 4.2.1.22
   L-Serine + Homocysteine <-> (2R)-2-azaniumyl-4-{[(2R)-2-azaniumyl-2-carboxylatoethyl]sulfanyl}butanoate + H2O  (cytosol)
   Genes: tcu:Tcur_1048

33. CYSTAGLY-RXN
   H2O + (2R)-2-azaniumyl-4-{[(2R)-2-azaniumyl-2-carboxylatoethyl]sulfanyl}butanoate -> NH3 + L-Cysteine + 2-Oxobutyrate  (cytosol)

34. Tryptophan Synthase, EC 4.2.1.20
   L-Serine + Indoleglycerol phosphate <-> H2O + L-Tryptophan + Glyceraldehyde3-phosphate  (cytosol)
   Genes: actw:F7P10_37285 or actw:F7P10_37280 or tcu:Tcur_1671

35. D-Glycerate Dehydrogenase, EC 1.1.1.26, 1.1.1.29, 1.1.1.81
   NAD + Glycerate <-> Hydroxypyruvate + NADH + H+  (cytosol)
   Genes: mter:4434518_00250

36. Aspartate Kinase, EC 2.7.2.4
   ATP + L-Aspartate <-> ADP + 4-Phospho-L-aspartate  (cytosol)
   Genes: actw:F7P10_20885